YL31 (AGStecher/OMM12-Resource): pyruvate decarboxylation to acetyl CoA
Organism: Flavonifractor plautii
11 reactions and 13 genes.

reaction | equation | compartment | EC | gene rule | PMID
pyruvate:NAD+ 2-oxidoreductase (CoA-acetylating) | Pyruvate + NAD + CoA → CO2 + NADH + Acetyl-CoA | cytosol | 1.8.1.4, 1.6.4.3 | ((QQR05074_1 or QQR06422_1) and (QQR06423_1 or QQR07784_1)) or QQR04807_1 or QQR05075_1 or QQR05078_1 or QQR06420_1 or QQR06421_1 | -
acetyl-CoA:enzyme N6-(dihydrolipoyl)lysine S-acetyltransferase | Acetyl-CoA + Dihydrolipoamide ⇌ CoA + S-Acetyldihydrolipoamide | cytosol | 2.3.1.12 | QQR05075_1 or QQR06421_1 | -
2-(alpha-Hydroxyethyl)thiamine diphosphate:lipoamide | 2-Hydroxyethyl-ThPP + Lipoamide ⇌ TPP + S-Acetyldihydrolipoamide | cytosol | 1.2.4.1 | (QQR05074_1 or QQR06422_1) and (QQR06423_1 or QQR07784_1) | -
pyruvate:thiamin diphosphate acetaldehydetransferase (decarboxylating) | H+ + Pyruvate + TPP → CO2 + 2-Hydroxyethyl-ThPP | cytosol | 2.2.1.6, 4.1.3.18 | (QQR05074_1 or QQR06422_1) and QQR05174_1 and (QQR06423_1 or QQR07784_1) | -
glycine synthase | NAD + Glycine + Tetrahydrofolate → CO2 + NH3 + NADH + 5-10-Methylenetetrahydrofolate | cytosol | 1.4.4.2 | (QQR04808_1 and QQR04809_1) or QQR04807_1 or QQR04811_1 or QQR05078_1 or QQR06420_1 | -
Dihydrolipoamide:NAD+ oxidoreductase | NAD + Dihydrolipoamide ⇌ H+ + NADH + Lipoamide | cytosol | 1.8.1.4, 1.6.4.3 | QQR04807_1 or QQR05078_1 or QQR06420_1 | -
pyruvate:[dihydrolipoyllysine-residue acetyltransferase]-lipoyllysine 2-oxidoreductase (decarboxylating, acceptor-acetylating) | H+ + Pyruvate + Lipoamide → CO2 + S-Acetyldihydrolipoamide | cytosol | 1.2.4.1 | (QQR05074_1 or QQR06422_1) and (QQR06423_1 or QQR07784_1) | -
2-oxoadipate dehydrogenase complex | H+ + NAD + CoA + 2-Oxoadipate → CO2 + NADH + Glutaryl-CoA | cytosol | 1.8.1.4, 1.6.4.3 | QQR04807_1 or QQR05078_1 or QQR06420_1 | -
dihydrolipoylprotein:NAD+ oxidoreductase | NAD + Dihydrolipolprotein ⇌ H+ + NADH + Lipoylprotein | cytosol | 1.8.1.4, 1.6.4.3 | QQR04807_1 or QQR05078_1 or QQR06420_1 | -
2-Oxoglutarate dehydrogenase complex | NAD + 2-Oxoglutarate + CoA → CO2 + NADH + Succinyl-CoA | cytosol | 1.8.1.4, 1.6.4.3 | QQR04807_1 or QQR05078_1 or QQR06420_1 | -
enzyme N6-(dihydrolipoyl)lysine:NAD+ oxidoreductase | NAD + Dihydrolipoamide-E ⇌ H+ + NADH + Enzyme N6-(lipoyl)lysine | cytosol | 1.8.1.4, 1.6.4.3 | QQR04807_1 or QQR05078_1 or QQR06420_1 | -

Genes: QQR05074_1, QQR06422_1, QQR05174_1, QQR06423_1, QQR07784_1, QQR04807_1, QQR05075_1, QQR05078_1, QQR06420_1, QQR06421_1, QQR04808_1, QQR04809_1, QQR04811_1